NAD Metabolism in Vibrio natriegens
Subsystem of Vibrio natriegens (jmcamza/biotech-strains-gems), a genome-scale metabolic model of Vibrio natriegens. It holds 5 reactions and 3 genes.
The model file names no subsystems; reactions are grouped by the subsystem or pathway that their identifiers have in BiGG, VMH, KEGG or MetaCyc, so a group may be only a fragment of its pathway.

1. Nicotinate-mononucleotide adenylyltransferase, EC 6.3.5.1
   ATP + Deamino-NAD+ + L-Glutamine + H2O => AMP + L-Glutamate + H+ + NAD+ + Diphosphate  (cytosol)
   Genes: WP_065298221.1 or WP_081281008.1

2. Nicotinamide ribonucleotide phosphohydrolase, EC 3.1.3.5
   H2O + NMN => Phosphate + N Ribosylnicotinamide C11H15N2O5  (cytosol)
   Genes: WP_014231152.1

3. Purine nucleoside phosphorylase, EC 2.4.2.1
   Phosphate + N Ribosylnicotinamide C11H15N2O5 <=> H+ + Nicotinamide + Alpha-D-Ribose 1-phosphate  (cytosol)

4. Nucleotide phosphatase, EC 2.4.2.1
   H+ + Nicotinate + Alpha-D-Ribose 1-phosphate => Phosphate + Nicotinate D-ribonucleoside  (cytosol)

5. Nicotinate D-ribonucleotide synthase (ATP), EC 2.7.1.173
   ATP + Nicotinate D-ribonucleoside => ADP + H+ + Nicotinate D-ribonucleotide  (cytosol)
   Genes: WP_014231152.1

Genes: WP_065298221.1, WP_081281008.1, WP_014231152.1